A KEGG organism pathway
Organism: Cardinium endosymbiont of Oedothorax gibbosus (Prokaryotes > Bacteria > Bacteroidota > Cardinium)
Derived from the reference map by orthology, which does not show that the pathway is active here.
Only part of this genome's gene assignments is listed here.

[Reaction sequence 1]
Step 1: Pyruvate + Thiamin diphosphate => 2-(alpha-Hydroxyethyl)thiamine diphosphate. Pyruvate + Thiamin diphosphate <=> 2-(alpha-Hydroxyethyl)thiamine diphosphate + CO2 (R00014, EC 1.2.4.1). Catalysed by pyruvate dehydrogenase E1 component subunit alpha: pdhA (CAOE_0624); pyruvate dehydrogenase E1 component subunit beta: pdhB (CAOE_0897).
Step 2: 2-(alpha-Hydroxyethyl)thiamine diphosphate + Enzyme N6-(lipoyl)lysine <=> [Dihydrolipoyllysine-residue acetyltransferase] S-acetyldihydrolipoyllysine + Thiamin diphosphate (R03270, EC 1.2.4.1). Catalysed by pyruvate dehydrogenase E1 component subunit alpha: pdhA; pyruvate dehydrogenase E1 component subunit beta: pdhB.
Step 3: [Dihydrolipoyllysine-residue acetyltransferase] S-acetyldihydrolipoyllysine <=> Acetyl-CoA + Enzyme N6-(dihydrolipoyl)lysine. Acetyl-CoA + Enzyme N6-(dihydrolipoyl)lysine <=> CoA + [Dihydrolipoyllysine-residue acetyltransferase] S-acetyldihydrolipoyllysine (R02569, EC 2.3.1.12). Catalysed by pyruvate dehydrogenase E2 component (dihydrolipoyllysine-residue acetyltransferase): pdhC (CAOE_0467).
Alternative to steps 1-3: Pyruvate => Acetyl-CoA. Pyruvate + CoA + NAD+ <=> Acetyl-CoA + CO2 + NADH + H+ (R00209, EC 1.2.1.104). Catalysed by pyruvate dehydrogenase E1 component subunit alpha: pdhA; pyruvate dehydrogenase E1 component subunit beta: pdhB; dihydrolipoyl dehydrogenase: lpdA (CAOE_0036); pyruvate dehydrogenase E2 component (dihydrolipoyllysine-residue acetyltransferase): pdhC.
Step 4: Enzyme N6-(dihydrolipoyl)lysine <=> Enzyme N6-(lipoyl)lysine. Enzyme N6-(dihydrolipoyl)lysine + NAD+ <=> Enzyme N6-(lipoyl)lysine + NADH + H+ (R07618, EC 1.8.1.4). Catalysed by dihydrolipoyl dehydrogenase: lpdA.

[Further reactions]
(S)-Malate <=> Pyruvate + CO2. (S)-Malate + NADP+ <=> Pyruvate + CO2 + NADPH + H+ (R00216, EC 1.1.1.40). Catalysed by malate dehydrogenase (oxaloacetate-decarboxylating)(NADP+): CAOE_0046.
Acetate <=> Acetyl adenylate. ATP + Acetate <=> Diphosphate + Acetyl adenylate (R00316, EC 6.2.1.1). Catalysed by acetyl-CoA synthetase: acs (CAOE_0502).
Acetyl adenylate <=> Acetyl-CoA. Acetyl adenylate + CoA <=> AMP + Acetyl-CoA (R00236, EC 6.2.1.1). Catalysed by acetyl-CoA synthetase: acs.
Acetyl-CoA => Malonyl-CoA. ATP + Acetyl-CoA + HCO3- <=> ADP + Orthophosphate + Malonyl-CoA (R00742, EC 6.4.1.2). Catalysed by acetyl-CoA carboxylase, biotin carboxylase subunit: accC (CAOE_0546); acetyl-CoA carboxylase carboxyl transferase subunit alpha: accA (CAOE_0810); acetyl-CoA carboxylase carboxyl transferase subunit beta: accD (CAOE_0415); acetyl-CoA carboxylase biotin carboxyl carrier protein: accB (CAOE_0788).

This pathway is Pyruvate metabolism - Cardinium endosymbiont of Oedothorax gibbosus.
KEGG pathway ceng00620
Class: Metabolism > Carbohydrate metabolism

[Modules complete in this genome]
Pyruvate oxidation, pyruvate => acetyl-CoA (M00307)
